Amino sugar and nucleotide sugar metabolism in Variovorax paradoxus EPS
Subsystem of Variovorax_paradoxus_EPS_SEED_model (yw595/SEED), a genome-scale metabolic model of Variovorax paradoxus EPS. It holds 6 reactions and 12 genes.
The model file names no subsystems; reactions are grouped by the subsystem or pathway that their identifiers have in BiGG, VMH, KEGG or MetaCyc, so a group may be only a fragment of its pathway.

1. Acetyl-CoA:D-glucosamine-1-phosphate N-acetyltransferase, EC 2.3.1.4
   Acetyl-CoA + D-Glucosamine1-phosphate => CoA + H+ + N-Acetyl-D-glucosamine1-phosphate  (cytosol)
   Genes: peg.1099

2. UTP:N-acetyl-alpha-D-glucosamine-1-phosphate uridylyltransferase, EC 2.7.7.23
   UTP + N-Acetyl-D-glucosamine1-phosphate <=> PPi + UDP-N-acetylglucosamine  (cytosol)
   Genes: peg.1099

3. Phosphoenolpyruvate:UDP-N-acetyl-D-glucosamine, EC 2.5.1.7
   UDP-N-acetylglucosamine + Phosphoenolpyruvate <=> Phosphate + H+ + UDP-N-acetylglucosamine enolpyruvate  (cytosol)
   Genes: (peg.2370) or (peg.1285)

4. UDP-N-acetylmuramate:NADP+ oxidoreductase, EC 1.1.1.158, 1.3.1.98
   NADPH + H+ + UDP-N-acetylglucosamine enolpyruvate => NADP + UDP-MurNAc  (cytosol)
   Genes: peg.4411

5. UDP-N-acetyl-D-glucosamine 4-epimerase, EC 5.1.3.7
   UDP-N-acetylglucosamine <=> UDP-N-acetyl-D-galactosamine  (cytosol)
   Genes: (peg.4109) or (peg.2910) or (peg.1945) or (peg.3094) or (peg.803) or (peg.3084) or (peg.798)

6. D-Glucosamine 1-phosphate 1,6-phosphomutase, EC 5.4.2.2
   D-Glucosamine1-phosphate <=> D-Glucosamine phosphate  (cytosol)
   Genes: peg.3345